One subsystem of Generated from BioCyc Pathway/Genome Database (SystemsBioinformatics/pub-data), a genome-scale metabolic model of an organism or community that the file does not name: 9 reactions and 13 genes.
The model file names no subsystems; reactions are grouped by the subsystem or pathway that their identifiers have in BiGG, VMH, KEGG or MetaCyc, so a group may be only a fragment of its pathway.

- a (5Z)-dodec-5-enoyl-[acp] + a malonyl-[acp] + H+ => a (7Z)-3-oxotetradec-7-enoyl-[acp] + a soluble [acyl-carrier protein] + CO2 in the CCO-CYTOSOL. RXN-10654 (EC 2.3.1.41, 2.3.1.179), encoded by (BP2439) or (BP2443).
- a (7Z)-3-oxotetradec-7-enoyl-[acp] + NADPH + H+ => a (3R,7Z)-3-hydroxytetradec-7-enoyl-[acp] + NADP+ in the CCO-CYTOSOL. RXN-10655 (EC 1.1.1.100), encoded by (BP2094) or (BP0466) or (BP1128) or (BP1150) or (BP1672) or (BP1785) or (BP2441) or (BP2554).
- a (3R,7Z)-3-hydroxytetradec-7-enoyl-[acp] => a (2E,7Z)-tetradeca-2,7-dienoyl-[acp] + H2O in the CCO-CYTOSOL. RXN-10656 (EC 4.2.1.59), no gene assigned.
- a (2E,7Z)-tetradeca-2,7-dienoyl-[acp] + NADH + H+ => a (7Z)-tetradec-7-enoyl-[acp] + NAD+ in the CCO-CYTOSOL. RXN-10657 (EC 1.3.1.9), no gene assigned.
- a (7Z)-tetradec-7-enoyl-[acp] + a malonyl-[acp] + H+ => a (9Z)-3-oxohexadec-9-enoyl-[acp] + a soluble [acyl-carrier protein] + CO2 in the CCO-CYTOSOL. RXN-10658 (EC 2.3.1.41, 2.3.1.179), encoded by (BP2439) or (BP2443).
- a (9Z)-3-oxohexadec-9-enoyl-[acp] + NADPH + H+ => a (3R,9Z)-3-hydroxyhexadec-9-enoyl-[acp] + NADP+ in the CCO-CYTOSOL. RXN-10659 (EC 1.1.1.100), encoded by (BP3246) or (BP2554) or (BP2441) or (BP1785) or (BP1672) or (BP1150) or (BP1128) or (BP0624) or (BP0466) or (BP2094) or (BP0859).
- a (3R,9Z)-3-hydroxyhexadec-9-enoyl-[acp] => a (2E,9Z)-hexadeca-2,9-dienoyl-[acp] + H2O in the CCO-CYTOSOL. RXN-10660 (EC 4.2.1.59), no gene assigned.
- a (2E,9Z)-hexadeca-2,9-dienoyl-[acp] + NADH + H+ => a palmitoleoyl-[acp] + NAD+ in the CCO-CYTOSOL. RXN-10661 (EC 1.3.1.9), no gene assigned.
- a palmitoleoyl-[acp] + H2O => palmitoleate + a soluble [acyl-carrier protein] + H+ in the CCO-CYTOSOL. RXN-9550 (EC 3.1.2.14), no gene assigned.

Genes: BP2439, BP2443, BP2094, BP0466, BP1128, BP1150, BP1672, BP1785, BP2441, BP2554, BP3246, BP0624, BP0859

Subsystem: palmitoleate biosynthesis I (from (5Z)-dodec-5-enoate)